Inositol phosphate metabolism in Escherichia coli MS 78 1
Subsystem of AGORA2 Escherichia coli MS 78 1, a genome-scale metabolic model of Escherichia coli MS 78 1, version 2.01. It holds 10 reactions and 8 genes.

- H2O + 1-phosphatidyl-1D-myo-inositol 3,4-bisphosphate(5-) -> 1-phosphatidyl-1D-myo-inositol 3-phosphate(3-) + phosphate in the cytosol. 1-Phosphatidyl-1D-Myo-Inositol-3, 4-Bisphosphate 4-Phosphohydrolase (EC 3.1.3.66), encoded by HMPREF9535_RS17680.
- ATP + 1D-myo-inositol 1,4,5-trisphosphate(6-) -> ADP + H+ + 1D-myo-inositol 1,3,4,5-tetrakisphosphate(8-) in the cytosol. Inositol-1, 4, 5-Trisphosphate 3-Kinase, encoded by WP_024199004.1 or HMPREF9535_RS15200.
- H2O + 1D-myo-inositol 1,3,4,5-tetrakisphosphate(8-) -> 1D-myo-inositol 1,3,4-trisphosphate(6-) + phosphate in the cytosol. Inositol-1, 3, 4, 5-Trisphosphate 5-Phosphatase, encoded by WP_000589423.1.
- H2O + 1D-myo-inositol 1,4,5-trisphosphate(6-) -> (1R,2R,3R,4R,5R,6S)-2,3,5,6-tetrahydroxy-4-(phosphonatooxy)cyclohexyl phosphate + phosphate in the cytosol. Inositol-1, 4, 5-Trisphosphate 5-Phosphatase, encoded by WP_000589423.1.
- H2O + 1D-myo-inositol 1-phosphate(2-) -> myo-inositol + phosphate in the cytosol. Myo-Inositol 1-Phosphatase (EC 3.1.3.25), encoded by HMPREF9535_RS01725.
- H2O + 1D-myo-Inositol 3,4-bisphosphate -> 1D-myo-inositol 3-phosphate(2-) + phosphate in the cytosol. Inositol-3, 4-Bisphosphate 4-Phosphatase (EC 3.1.3.66), encoded by HMPREF9535_RS17680.
- H2O + 1D-myo-inositol 3-phosphate(2-) -> myo-inositol + phosphate in the cytosol. Myo-Inositol 3-Phosphatase (EC 3.1.3.25), encoded by HMPREF9535_RS01725.
- H2O + 1D-myo-inositol 4-phosphate(2-) -> myo-inositol + phosphate in the cytosol. Myo-Inositol 4-Phosphatase (EC 3.1.3.25), encoded by HMPREF9535_RS01725.
- H2O + 1-phosphatidyl-1D-myo-inositol 3,4,5-trisphosphate(7-) <-> phosphatidylinositol 4,5-bisphosphate + phosphate in the cytosol. Phosphatidylinositol-3,4,5-trisphosphate 3-phosphohydrolase, encoded by WP_000491501.1.
- ATP + 1-phosphatidyl-1D-myo-inositol 4-phosphate(3-) <-> ADP + H+ + phosphatidylinositol 4,5-bisphosphate in the cytosol. ATP:1-phosphatidyl-1D-myo-inositol-4-phosphate 5-phosphotransferase, encoded by WP_000818618.1 or WP_000193393.1.

Genes: HMPREF9535_RS17680, WP_000589423.1, WP_024199004.1, HMPREF9535_RS15200, HMPREF9535_RS01725, WP_000491501.1, WP_000818618.1, WP_000193393.1